Nitrogen metabolism in Saccharomyces cerevisiae S288C
Subsystem of The Consensus Genome-Scale Metabolic Model of Yeast (hongzhonglu/digital_cell_course), a genome-scale metabolic model of Saccharomyces cerevisiae S288C. It holds 5 reactions and 1 gene.

1. bicarbonate formation (r_1664)
   CO2 + H2O <-> bicarbonate + H+  (mitochondrion)

2. bicarbonate formation (r_1665)
   CO2 + H2O <-> bicarbonate + H+  (nucleus)

3. bicarbonate formation (r_1668)
   CO2 + H2O <-> bicarbonate + H+  (extracellular)

4. nitric oxide, NADH2:oxygen oxidoreductase (r_4254), EC 1.14.12.17
   NADH + 2 oxygen + 2 nitric oxide -> H+ + NAD + 2 nitrate  (cytoplasm)
   Genes: YHB1 [YGR234W]
   Note: added after new annotation (PR #142) | MetaNetX ID curated (PR #220) | KEGG ID curated (PR #220)

5. nitric oxide, NADPH2:oxygen oxidoreductase (r_4255), EC 1.14.12.17
   NADPH + 2 oxygen + 2 nitric oxide -> H+ + NADP(+) + 2 nitrate  (cytoplasm)
   Genes: YHB1 [YGR234W]
   Note: added after new annotation (PR #142)